One subsystem of 230a_03182016 (cdanielmachado/kefir_paper), a genome-scale metabolic model of an organism or community that the file does not name: 105 reactions and 94 genes.
The model file names no subsystems; reactions are grouped by the subsystem or pathway that their identifiers have in BiGG, VMH, KEGG or MetaCyc, so a group may be only a fragment of its pathway.

1. 2 Phosphoglycolate transport inout via proton symport
   2-Phosphoglycolate [extracellular space] + H+ [extracellular space] ⇌ 2-Phosphoglycolate [cytosol] + H+ [cytosol]

2. 3 methylbutanoic acid transport H symport
   3 methylbutanoic acid [cytosol] + H+ [cytosol] ⇌ 3 methylbutanoic acid [extracellular space] + H+ [extracellular space]

3. 5 Methylthio D ribose transport inout via proton symport
   5-Methylthio-D-ribose [extracellular space] + H+ [extracellular space] → 5-Methylthio-D-ribose [cytosol] + H+ [cytosol]

4. N-Acetyl-D-glucosamine transport via PEP:Pyr PTS
   N-Acetyl-D-glucosamine [extracellular space] + Phosphoenolpyruvate [cytosol] → N-Acetyl-D-glucosamine 6-phosphate [cytosol] + Pyruvate [cytosol]
   Genes: PROKKA_00559 or (PROKKA_00558 and PROKKA_00559) or (PROKKA_00559 and PROKKA_01423)

5. Galactose transport via PTS
   D-Galactose [extracellular space] + Phosphoenolpyruvate [cytosol] ⇌ D-Galactose 6-phosphate [cytosol] + Pyruvate [cytosol]
   Genes: PROKKA_00559

6. Dipeptide transport via ABC system ala-gln
   Ala-Gln [extracellular space] + ATP [cytosol] + H2O [cytosol] → ADP [cytosol] + Ala-Gln [cytosol] + H+ [cytosol] + Phosphate [cytosol]

7. L-alanine transport via ABC system
   L-Alanine [extracellular space] + ATP [cytosol] + H2O [cytosol] → ADP [cytosol] + L-Alanine [cytosol] + H+ [cytosol] + Phosphate [cytosol]
   Genes: PROKKA_00248 or PROKKA_00313 or PROKKA_00486 or PROKKA_00487 or PROKKA_01372 or (PROKKA_01187 and PROKKA_01188 and PROKKA_01190 and PROKKA_01191)

8. Arbutin transport via PEPPyr PTS
   Arbutin [extracellular space] + Phosphoenolpyruvate [cytosol] → Arbutin 6-phosphate [cytosol] + Pyruvate [cytosol]
   Genes: PROKKA_00559

9. L-ascorbate transport via PEP:Pyr PTS
   L-Ascorbate [extracellular space] + Phosphoenolpyruvate [cytosol] → L-ascorbate-6-phosphate [cytosol] + Pyruvate [cytosol]
   Genes: PROKKA_00559

10. L-aspartate transport via ABC system, EC 3.6.3.21
   L-Aspartate [extracellular space] + ATP [cytosol] + H2O [cytosol] → ADP [cytosol] + L-Aspartate [cytosol] + H+ [cytosol] + Phosphate [cytosol]
   Genes: PROKKA_00248 or PROKKA_00313 or PROKKA_00486 or PROKKA_00487 or PROKKA_01372 or (PROKKA_00581 and PROKKA_01371)

11. Biotin ABC transporter
   ATP [cytosol] + Biotin [extracellular space] + H2O [cytosol] → ADP [cytosol] + Biotin [cytosol] + H+ [cytosol] + Phosphate [cytosol]
   Genes: PROKKA_00425 and PROKKA_00921 and PROKKA_00922 and PROKKA_00923

12. Calcium efflux  via ABC system, EC 3.6.3.8
   ATP [cytosol] + Calcium [cytosol] + H2O [cytosol] → ADP [cytosol] + Calcium [extracellular space] + H+ [cytosol] + Phosphate [cytosol]
   Genes: PROKKA_00253

13. L-cysteine transport via ABC system, EC 3.6.3.21
   ATP [cytosol] + L-Cysteine [extracellular space] + H2O [cytosol] → ADP [cytosol] + L-Cysteine [cytosol] + H+ [cytosol] + Phosphate [cytosol]
   Genes: PROKKA_00248 or PROKKA_00313 or PROKKA_00486 or PROKKA_00487 or PROKKA_01372 or (PROKKA_00741 and PROKKA_01373)

14. Major Facilitator(MFS) TCDB:2.A.1.14.6
   Chloride [extracellular space] ⇌ Chloride [cytosol]
   Genes: PROKKA_00331

15. D-alanine transport via proton symport
   D-Alanine [extracellular space] + H+ [extracellular space] → D-Alanine [cytosol] + H+ [cytosol]
   Genes: PROKKA_00424 or PROKKA_00589 or PROKKA_01655

16. Dodecanoate transport via proton symport
   Dodecanoate (n-C12:0) [periplasm] + H+ [periplasm] → Dodecanoate (n-C12:0) [cytosol] + H+ [cytosol]

17. Dextrin transport in via proton symport
   Dextrin [extracellular space] + H+ [extracellular space] → Dextrin [cytosol] + H+ [cytosol]

18. Dipeptide transport via ABC system  met ala
   ATP [cytosol] + H2O [cytosol] + Met L ala L C8H16N2O3S [extracellular space] → ADP [cytosol] + H+ [cytosol] + Met L ala L C8H16N2O3S [cytosol] + Phosphate [cytosol]

19. Dipeptide transport via ABC system  gly asn
   ATP [cytosol] + Gly asn L [extracellular space] + H2O [cytosol] → ADP [cytosol] + Gly asn L [cytosol] + H+ [cytosol] + Phosphate [cytosol]

20. D-serine transport via proton symport
   H+ [extracellular space] + D-Serine [extracellular space] → H+ [cytosol] + D-Serine [cytosol]
   Genes: PROKKA_00424 or PROKKA_00589 or PROKKA_01655

21. Iron (II) transport via ABC system
   ATP [cytosol] + Fe2+ [extracellular space] + H2O [cytosol] → ADP [cytosol] + Fe2+ [cytosol] + H+ [cytosol] + Phosphate [cytosol]
   Genes: PROKKA_00861

22. Iron transport from ferric-dicitrate via ABC system
   ATP [cytosol] + Fe(III)dicitrate [extracellular space] + H2O [cytosol] → ADP [cytosol] + 2 Citrate [cytosol] + Iron (Fe3+) [cytosol] + H+ [cytosol] + Phosphate [cytosol]

23. Iron (III) transport via ABC system, EC 3.6.3.30
   ATP [cytosol] + Iron (Fe3+) [extracellular space] + H2O [cytosol] → ADP [cytosol] + Iron (Fe3+) [cytosol] + H+ [cytosol] + Phosphate [cytosol]
   Genes: PROKKA_00272

24. Formate transport in via proton symport
   Formate [extracellular space] + H+ [extracellular space] → Formate [cytosol] + H+ [cytosol]
   Genes: PROKKA_00056

25. D-fructose transport via PEP:Pyr PTS
   D-Fructose [extracellular space] + Phosphoenolpyruvate [cytosol] → D-Fructose 1-phosphate [cytosol] + Pyruvate [cytosol]
   Genes: PROKKA_00559 or PROKKA_01381 or (PROKKA_00558 and PROKKA_00559) or (PROKKA_00558 and PROKKA_00559 and PROKKA_00570) or (PROKKA_00558 and PROKKA_00559 and PROKKA_00571) or (PROKKA_00558 and PROKKA_00559 and PROKKA_00572)

26. Galactitol transport via PEP:Pyr PTS
   Galactitol [extracellular space] + Phosphoenolpyruvate [cytosol] → Galactitol 1-phosphate [cytosol] + Pyruvate [cytosol]
   Genes: PROKKA_00559 or (PROKKA_00558 and PROKKA_00559)

27. D galactose transport in via proton symport
   D-Galactose [extracellular space] + H+ [extracellular space] → D-Galactose [cytosol] + H+ [cytosol]
   Genes: PROKKA_01283

28. D-glucosamine transport via PEP:Pyr PTS
   D-Glucosamine [extracellular space] + Phosphoenolpyruvate [cytosol] → D-Glucosamine 6-phosphate [cytosol] + Pyruvate [cytosol]
   Genes: PROKKA_00559 or PROKKA_01423

29. D gluconate transport via proton symport
   D Gluconate [extracellular space] + H+ [extracellular space] → D Gluconate [cytosol] + H+ [cytosol]
   Genes: PROKKA_00463

30. D-gluconate transport via proton symport, reversible
   D-Gluconate [extracellular space] + H+ [extracellular space] → D-Gluconate [cytosol] + H+ [cytosol]
   Genes: PROKKA_00463

31. D-glucose transport via PEP:Pyr PTS
   D-Glucose [extracellular space] + Phosphoenolpyruvate [cytosol] → D-Glucose 6-phosphate [cytosol] + Pyruvate [cytosol]
   Genes: PROKKA_00559 or PROKKA_01423 or (PROKKA_00559 and PROKKA_01423) or (PROKKA_00216 and PROKKA_00559 and PROKKA_01423) or (PROKKA_00558 and PROKKA_00559 and PROKKA_00570) or (PROKKA_00558 and PROKKA_00559 and PROKKA_00571) or (PROKKA_00558 and PROKKA_00559 and PROKKA_00572)

32. L-glutamine transport via ABC system, EC 3.6.3.21
   ATP [cytosol] + L-Glutamine [extracellular space] + H2O [cytosol] → ADP [cytosol] + L-Glutamine [cytosol] + H+ [cytosol] + Phosphate [cytosol]
   Genes: PROKKA_00248 or PROKKA_00313 or PROKKA_00315 or PROKKA_00486 or PROKKA_00487 or PROKKA_01372 or (PROKKA_00248 and PROKKA_00249) or (PROKKA_01068 and PROKKA_01069 and PROKKA_01070 and PROKKA_01071)

33. L-glutamate transport via ABC system, EC 3.6.3.21
   ATP [cytosol] + L-Glutamate [extracellular space] + H2O [cytosol] → ADP [cytosol] + L-Glutamate [cytosol] + H+ [cytosol] + Phosphate [cytosol]
   Genes: PROKKA_00248 or PROKKA_00313 or PROKKA_00486 or PROKKA_00487 or PROKKA_00732 or PROKKA_01372 or (PROKKA_00581 and PROKKA_01371)

34. Glycine betaine transport via ABC system
   ATP [cytosol] + Glycine betaine [extracellular space] + H2O [cytosol] → ADP [cytosol] + Glycine betaine [cytosol] + H+ [cytosol] + Phosphate [cytosol]
   Genes: PROKKA_00315 or PROKKA_01461 or (PROKKA_01134 and PROKKA_01135)

35. Gly-Cys ABC transporters
   ATP [cytosol] + Gly-Cys [extracellular space] + H2O [cytosol] → ADP [cytosol] + Gly-Cys [cytosol] + Phosphate [cytosol]

36. Dipeptide transport via ABC system gly-met
   ATP [cytosol] + Gly-Met [extracellular space] + H2O [cytosol] → ADP [cytosol] + Gly-Met [cytosol] + H+ [cytosol] + Phosphate [cytosol]

37. Gly-Phe ABC transporters
   ATP [cytosol] + Gly-Phe [extracellular space] + H2O [cytosol] → ADP [cytosol] + Gly-Phe [cytosol] + Phosphate [cytosol]

38. Gly-Try ABC transporters
   ATP [cytosol] + Gly-Tyr [extracellular space] + H2O [cytosol] → ADP [cytosol] + Gly-Tyr [cytosol] + Phosphate [cytosol]

39. Glutathione transport
   ATP [cytosol] + Reduced glutathione [extracellular space] + H2O [cytosol] → ADP [cytosol] + Reduced glutathione [cytosol] + H+ [cytosol] + Phosphate [cytosol]
   Genes: PROKKA_00741 or PROKKA_01371

40. H2s transport (diffusion)
   Hydrogen sulfide [cytosol] ⇌ Hydrogen sulfide [extracellular space]
   Genes: none (spontaneous)

41. Hexadecanoate transport via proton symport
   H+ [periplasm] + Hexadecanoate (n-C16:0) [periplasm] → H+ [cytosol] + Hexadecanoate (n-C16:0) [cytosol]

42. L-histidine transport via ABC system, EC 3.6.3.21
   ATP [cytosol] + H2O [cytosol] + L-Histidine [extracellular space] → ADP [cytosol] + H+ [cytosol] + L-Histidine [cytosol] + Phosphate [cytosol]
   Genes: PROKKA_00248 or PROKKA_00313 or PROKKA_00486 or PROKKA_00487 or PROKKA_00741 or PROKKA_01372

43. Hydroxymethl pyrimidine phosphate ABC transport
   4-Amino-5-hydroxymethyl-2-methylpyrimidine [extracellular space] + ATP [cytosol] + H2O [cytosol] → 4-Amino-5-hydroxymethyl-2-methylpyrimidine [cytosol] + ADP [cytosol] + H+ [cytosol] + Phosphate [cytosol]
   Genes: PROKKA_00366 or PROKKA_01395 or (PROKKA_00366 and PROKKA_01394) or (PROKKA_01394 and PROKKA_01395)

44. L-isoleucine transport via ABC system
   ATP [cytosol] + H2O [cytosol] + L-Isoleucine [extracellular space] → ADP [cytosol] + H+ [cytosol] + L-Isoleucine [cytosol] + Phosphate [cytosol]
   Genes: PROKKA_00248 or PROKKA_00313 or PROKKA_00486 or PROKKA_00487 or PROKKA_01372 or (PROKKA_01187 and PROKKA_01188 and PROKKA_01190 and PROKKA_01191)

45. L isoleucine reversible transport via proton symport
   H+ [extracellular space] + L-Isoleucine [extracellular space] → H+ [cytosol] + L-Isoleucine [cytosol]
   Genes: PROKKA_00085

46. Inositol transport in via proton symport
   H+ [extracellular space] + Myo-Inositol [extracellular space] → H+ [cytosol] + Myo-Inositol [cytosol]
   Genes: PROKKA_01434

47. L-leucine transport via ABC system
   ATP [cytosol] + H2O [cytosol] + L-Leucine [extracellular space] → ADP [cytosol] + H+ [cytosol] + L-Leucine [cytosol] + Phosphate [cytosol]
   Genes: PROKKA_00248 or PROKKA_00313 or PROKKA_00486 or PROKKA_00487 or PROKKA_01372 or (PROKKA_01187 and PROKKA_01188 and PROKKA_01190 and PROKKA_01191)

48. L leucine reversible transport via proton symport
   H+ [extracellular space] + L-Leucine [extracellular space] → H+ [cytosol] + L-Leucine [cytosol]
   Genes: PROKKA_00085 or PROKKA_00464

49. Lipoate transport via proton symport
   H+ [extracellular space] + Lipoate [extracellular space] → H+ [cytosol] + Lipoate [cytosol]
   Genes: PROKKA_00397

50. MALTHPabc
   ATP [cytosol] + H2O [cytosol] + Maltoheptaose [extracellular space] → ADP [cytosol] + H+ [cytosol] + Maltoheptaose [cytosol] + Phosphate [cytosol]

51. L malate reversible transport via proton symport
   H+ [extracellular space] + L-Malate [extracellular space] → H+ [cytosol] + L-Malate [cytosol]
   Genes: PROKKA_01567

52. D-mannose transport via PEP:Pyr PTS
   D-Mannose [extracellular space] + Phosphoenolpyruvate [cytosol] → D-Mannose 6-phosphate [cytosol] + Pyruvate [cytosol]
   Genes: PROKKA_00559 or PROKKA_01381 or (PROKKA_00559 and PROKKA_01423) or (PROKKA_00558 and PROKKA_00559 and PROKKA_00570) or (PROKKA_00558 and PROKKA_00559 and PROKKA_00571) or (PROKKA_00558 and PROKKA_00559 and PROKKA_00572)

53. D-methionine transport via ABC system
   ATP [cytosol] + H2O [cytosol] + D-Methionine [extracellular space] → ADP [cytosol] + H+ [cytosol] + D-Methionine [cytosol] + Phosphate [cytosol]
   Genes: PROKKA_00741 or (PROKKA_00259 and PROKKA_00260) or (PROKKA_00313 and PROKKA_00842) or (PROKKA_00256 and PROKKA_00259 and PROKKA_00260) or (PROKKA_00257 and PROKKA_00259 and PROKKA_00260)

54. L methionine R oxide transport via ABC system
   ATP [cytosol] + H2O [cytosol] + L methionine R oxide [extracellular space] → ADP [cytosol] + H+ [cytosol] + L methionine R oxide [cytosol] + Phosphate [cytosol]
   Genes: PROKKA_00313 and PROKKA_00842

55. L methionine S oxide transport via ABC system
   ATP [cytosol] + H2O [cytosol] + L Methionine S oxide [extracellular space] → ADP [cytosol] + H+ [cytosol] + L Methionine S oxide [cytosol] + Phosphate [cytosol]
   Genes: PROKKA_00313 and PROKKA_00842

56. L-methionine transport via ABC system
   ATP [cytosol] + H2O [cytosol] + L-Methionine [extracellular space] → ADP [cytosol] + H+ [cytosol] + L-Methionine [cytosol] + Phosphate [cytosol]
   Genes: PROKKA_00248 or PROKKA_00313 or PROKKA_00486 or PROKKA_00487 or PROKKA_00858 or PROKKA_01372 or (PROKKA_00259 and PROKKA_00260) or (PROKKA_00313 and PROKKA_00842) or (PROKKA_00256 and PROKKA_00259 and PROKKA_00260) or (PROKKA_00257 and PROKKA_00259 and PROKKA_00260)

57. Magnesium transport in/out via permease (no H+)
   Magnesium [cytosol] ⇌ Magnesium [extracellular space]
   Genes: PROKKA_00607 or PROKKA_00628

58. Mannitol transport via PEP:Pyr PTS
   D-Mannitol [extracellular space] + Phosphoenolpyruvate [cytosol] → D-Mannitol 1-phosphate [cytosol] + Pyruvate [cytosol]
   Genes: PROKKA_00559 or (PROKKA_00558 and PROKKA_00559)

59. Sodium proton antiporter (H:NA is 2)
   2 H+ [extracellular space] + Sodium [cytosol] → 2 H+ [cytosol] + Sodium [extracellular space]
   Genes: PROKKA_01681

60. Octadecenoate transport via proton symport
   H+ [periplasm] + Octadecenoate (n-C18:1) [periplasm] → H+ [cytosol] + Octadecenoate (n-C18:1) [cytosol]

61. Phosphate transport via ABC system, EC 3.6.3.27
   ATP [cytosol] + H2O [cytosol] + Phosphate [extracellular space] → ADP [cytosol] + H+ [cytosol] + 2 Phosphate [cytosol]
   Genes: PROKKA_00496 or (PROKKA_00496 and PROKKA_00498 and PROKKA_00499 and PROKKA_00500 and PROKKA_00501 and PROKKA_00502)

62. Diphosphate transport in via ABC system
   ATP [cytosol] + H2O [cytosol] + Diphosphate [extracellular space] → ADP [cytosol] + H+ [cytosol] + Phosphate [cytosol] + Diphosphate [cytosol]
   Genes: PROKKA_00496 and PROKKA_00498 and PROKKA_00499 and PROKKA_00500 and PROKKA_00501 and PROKKA_00502

63. Tripeptide Opp3 transport
   ATP [cytosol] + H2O [cytosol] + Proline-histidine-glutamine tripeptide [extracellular space] → ADP [cytosol] + H+ [cytosol] + Phosphate [cytosol] + Proline-histidine-glutamine tripeptide [cytosol]
   Genes: PROKKA_01063 and PROKKA_01064 and PROKKA_01065 and PROKKA_01066 and PROKKA_01150

64. L-proline transport via ABC system
   ATP [cytosol] + H2O [cytosol] + L-Proline [extracellular space] → ADP [cytosol] + H+ [cytosol] + Phosphate [cytosol] + L-Proline [cytosol]
   Genes: PROKKA_00248 or PROKKA_00313 or PROKKA_00486 or PROKKA_00487 or PROKKA_01372 or PROKKA_01461 or (PROKKA_01134 and PROKKA_01135)

65. Putrescine transport via ABC system, EC 3.6.3.31
   ATP [cytosol] + H2O [cytosol] + Putrescine [extracellular space] → ADP [cytosol] + H+ [cytosol] + Phosphate [cytosol] + Putrescine [cytosol]
   Genes: (PROKKA_00954 and PROKKA_00957) or (PROKKA_00954 and PROKKA_00955 and PROKKA_00956 and PROKKA_00957)

66. Raffinose transport in via proton symport
   H+ [extracellular space] + Raffinose [extracellular space] → H+ [cytosol] + Raffinose [cytosol]

67. Riboflavin transport in via proton symport
   H+ [extracellular space] + Riboflavin C17H20N4O6 [extracellular space] → H+ [cytosol] + Riboflavin C17H20N4O6 [cytosol]
   Genes: PROKKA_00921 and PROKKA_00922 and PROKKA_00923

68. Tripeptide transport
   ATP [cytosol] + H2O [cytosol] + Serine-glutamine-glycine tripeptide [extracellular space] → ADP [cytosol] + H+ [cytosol] + Phosphate [cytosol] + Serine-glutamine-glycine tripeptide [cytosol]
   Genes: PROKKA_01063 and PROKKA_01064 and PROKKA_01065 and PROKKA_01066 and PROKKA_01150

69. L serine reversible transport via proton symport
   H+ [extracellular space] + L-Serine [extracellular space] → H+ [cytosol] + L-Serine [cytosol]
   Genes: PROKKA_00424 or PROKKA_01655

70. Siderophore Mediated Iron Acquisition: Staphyloferrin A transport via ABC
   ATP [cytosol] + H2O [cytosol] + Iron bound extracellular staphyloferrin B [extracellular space] → ADP [cytosol] + Fe2+ [cytosol] + H+ [cytosol] + Phosphate [cytosol] + Staphyloferrin B [cytosol]

71. STFRNBt
   Staphyloferrin B [cytosol] → Staphyloferrin B [extracellular space]
   Genes: PROKKA_00033

72. Spermidine transport via ABC system, EC 3.6.3.31
   ATP [cytosol] + H2O [cytosol] + Spermidine [extracellular space] → ADP [cytosol] + H+ [cytosol] + Phosphate [cytosol] + Spermidine [cytosol]
   Genes: (PROKKA_00954 and PROKKA_00957) or (PROKKA_00954 and PROKKA_00955 and PROKKA_00956 and PROKKA_00957)

73. Sucrose transport via PEP:Pyr PTS
   Phosphoenolpyruvate [cytosol] + Sucrose [extracellular space] → Pyruvate [cytosol] + Sucrose 6-phosphate [cytosol]
   Genes: PROKKA_00559 or (PROKKA_00558 and PROKKA_00559) or (PROKKA_00559 and PROKKA_01127) or (PROKKA_00558 and PROKKA_00559 and PROKKA_01423)

74. Sulfate transport via ABC system, EC 3.6.3.25
   ATP [cytosol] + H2O [cytosol] + Sulfate [extracellular space] → ADP [cytosol] + H+ [cytosol] + Phosphate [cytosol] + Sulfate [cytosol]
   Genes: PROKKA_00741

75. Thiamine transport via ABC system
   ATP [cytosol] + H2O [cytosol] + Thiamin [extracellular space] → ADP [cytosol] + H+ [cytosol] + Phosphate [cytosol] + Thiamin [cytosol]
   Genes: PROKKA_00366 or PROKKA_01395 or (PROKKA_00366 and PROKKA_01394) or (PROKKA_01394 and PROKKA_01395)

76. L threonine reversible transport via proton symport
   H+ [extracellular space] + L-Threonine [extracellular space] → H+ [cytosol] + L-Threonine [cytosol]
   Genes: PROKKA_01655

77. Trehalose transport via PEP:Pyr PTS, EC 2.7.1.69
   Phosphoenolpyruvate [cytosol] + Trehalose [extracellular space] → Pyruvate [cytosol] + Alpha,alpha'-Trehalose 6-phosphate [cytosol]
   Genes: PROKKA_00559 or (PROKKA_00558 and PROKKA_00559)

78. Tetradecanoate transport via proton symport
   H+ [periplasm] + Tetradecanoate (n-C14:0) [periplasm] → H+ [cytosol] + Tetradecanoate (n-C14:0) [cytosol]

79. Uracil transport in via proton symport
   H+ [extracellular space] + Uracil [extracellular space] → H+ [cytosol] + Uracil [cytosol]
   Genes: PROKKA_00806

80. L-valine transport via ABC system
   ATP [cytosol] + H2O [cytosol] + L-Valine [extracellular space] → ADP [cytosol] + H+ [cytosol] + Phosphate [cytosol] + L-Valine [cytosol]
   Genes: PROKKA_00248 or PROKKA_00313 or PROKKA_00486 or PROKKA_00487 or PROKKA_01372 or (PROKKA_01187 and PROKKA_01188 and PROKKA_01190 and PROKKA_01191)

81. L valine reversible transport via proton symport
   H+ [extracellular space] + L-Valine [extracellular space] → H+ [cytosol] + L-Valine [cytosol]
   Genes: PROKKA_00085 or PROKKA_00464

82. D-xylose transport via ABC system
   ATP [cytosol] + H2O [cytosol] + D-Xylose [extracellular space] → ADP [cytosol] + H+ [cytosol] + Phosphate [cytosol] + D-Xylose [cytosol]
   Genes: PROKKA_01463

83. D-xylose transport in via proton symport
   H+ [extracellular space] + D-Xylose [extracellular space] → H+ [cytosol] + D-Xylose [cytosol]
   Genes: PROKKA_00852

84. Facilitated diffusion
   Folate [extracellular space] → Folate [cytosol]
   Genes: PROKKA_00921 and PROKKA_00922 and PROKKA_00923

85. Acetoin transport via ABC system
   R Acetoin [extracellular space] + ATP [cytosol] + H2O [cytosol] → R Acetoin [cytosol] + ADP [cytosol] + H+ [cytosol] + Phosphate [cytosol]
   Genes: PROKKA_01490 or (PROKKA_01459 and PROKKA_01490)

86. Acetoin efflux  via ABC system
   R Acetoin [cytosol] + ATP [cytosol] + H2O [cytosol] → R Acetoin [extracellular space] + ADP [cytosol] + H+ [cytosol] + Phosphate [cytosol]
   Genes: PROKKA_01459 and PROKKA_01490

87. Choline transport via ABC system
   ATP [cytosol] + Choline [extracellular space] + H2O [cytosol] → ADP [cytosol] + Choline [cytosol] + H+ [cytosol] + Phosphate [cytosol]
   Genes: PROKKA_00315 or PROKKA_01461

88. T00114b
   ATP [cytosol] + Choline [cytosol] + H2O [cytosol] → ADP [cytosol] + Choline [extracellular space] + H+ [cytosol] + Phosphate [cytosol]

89. Cobalt (Co+2) transport via diffusion (extracellular to cytoplasm)
   Co2+ [cytosol] ⇌ Co2+ [extracellular space]
   Genes: PROKKA_00628

90. Cobalt transport via ABC system
   ATP [cytosol] + Co2+ [extracellular space] + H2O [cytosol] → ADP [cytosol] + Co2+ [cytosol] + H+ [cytosol] + Phosphate [cytosol]
   Genes: PROKKA_00191 or (PROKKA_00921 and PROKKA_00922 and PROKKA_00923)

91. Copper transport via ABC system, EC 3.6.3.4
   ATP [cytosol] + Copper [extracellular space] + H2O [cytosol] → ADP [cytosol] + Copper [cytosol] + H+ [cytosol] + Phosphate [cytosol]

92. Copper export via ATPase, EC 3.6.3.4
   ATP [cytosol] + Copper [cytosol] + H2O [cytosol] → ADP [cytosol] + Copper [extracellular space] + H+ [cytosol] + Phosphate [cytosol]
   Genes: PROKKA_01456

93. Manganese transport via ABC system, EC 3.6.3.35
   ATP [cytosol] + H2O [cytosol] + Manganese [extracellular space] → ADP [cytosol] + H+ [cytosol] + Manganese [cytosol] + Phosphate [cytosol]
   Genes: PROKKA_00294 or (PROKKA_00324 and PROKKA_00657)

94. T0034b, EC 3.6.3.35
   ATP [cytosol] + H2O [cytosol] + Manganese [cytosol] → ADP [cytosol] + H+ [cytosol] + Manganese [extracellular space] + Phosphate [cytosol]
   Genes: PROKKA_01307

95. Manganese transport in via proton symport
   H+ [extracellular space] + Manganese [extracellular space] → H+ [cytosol] + Manganese [cytosol]
   Genes: PROKKA_01154

96. Nickel transport via ABC system, EC 3.6.3.24
   ATP [cytosol] + H2O [cytosol] + Nickel [extracellular space] → ADP [cytosol] + H+ [cytosol] + Nickel [cytosol] + Phosphate [cytosol]
   Genes: PROKKA_01303

97. Nickel transport in/out via permease(noH+)
   Nickel [cytosol] ⇌ Nickel [extracellular space]
   Genes: PROKKA_01303

98. D-ribose transport via ABC system, EC 3.6.3.17
   ATP [cytosol] + H2O [cytosol] + D-Ribose [extracellular space] → ADP [cytosol] + H+ [cytosol] + Phosphate [cytosol] + D-Ribose [cytosol]
   Genes: PROKKA_01463

99. D ribose transport out via ABC system
   ATP [cytosol] + H2O [cytosol] + D-Ribose [cytosol] → ADP [cytosol] + H+ [cytosol] + Phosphate [cytosol] + D-Ribose [extracellular space]
   Genes: PROKKA_01463

100. Zinc transport out via antiport
   H+ [extracellular space] + Potassium [extracellular space] + Zinc [cytosol] → H+ [cytosol] + Potassium [cytosol] + Zinc [extracellular space]
   Genes: PROKKA_01155

101. Zinc transport via ABC system, EC 3.6.3.5
   ATP [cytosol] + H2O [cytosol] + Zinc [extracellular space] → ADP [cytosol] + H+ [cytosol] + Phosphate [cytosol] + Zinc [cytosol]
   Genes: PROKKA_00657 or PROKKA_00658 or (PROKKA_00324 and PROKKA_00657)

Boundary reactions, extracellular space, both ways: L Arabinitol; Coenzyme A.

Boundary reactions, cytosol, both ways: Diacetyl.

Boundary reactions, extracellular space, leaves the system: Trithionate.

Genes: PROKKA_00559, PROKKA_00558, PROKKA_01423, PROKKA_01490, PROKKA_01459, PROKKA_00248, PROKKA_00313, PROKKA_00486, PROKKA_00487, PROKKA_01372, PROKKA_01187, PROKKA_01188, PROKKA_01190, PROKKA_01191, PROKKA_00581, PROKKA_01371, PROKKA_00425, PROKKA_00921, PROKKA_00922, PROKKA_00923, PROKKA_00253, PROKKA_00315, PROKKA_01461, PROKKA_00628, PROKKA_00191, PROKKA_00741, PROKKA_01373, PROKKA_00331, PROKKA_01456, PROKKA_00424, PROKKA_00589, PROKKA_01655, PROKKA_00861, PROKKA_00272, PROKKA_00056, PROKKA_01381, PROKKA_00570, PROKKA_00571, PROKKA_00572, PROKKA_01283, PROKKA_00463, PROKKA_00216, PROKKA_00249, PROKKA_01068, PROKKA_01069, PROKKA_01070, PROKKA_01071, PROKKA_00732, PROKKA_01134, PROKKA_01135, PROKKA_00366, PROKKA_01395, PROKKA_01394, PROKKA_00085, PROKKA_01434, PROKKA_00464, PROKKA_00397, PROKKA_01567, PROKKA_00259, PROKKA_00260, PROKKA_00842, PROKKA_00256, PROKKA_00257, PROKKA_00858, PROKKA_00607, PROKKA_00294, PROKKA_00324, PROKKA_00657, PROKKA_01307, PROKKA_01154, PROKKA_01681, PROKKA_01303, PROKKA_00496, PROKKA_00498, PROKKA_00499, PROKKA_00500, PROKKA_00501, PROKKA_00502, PROKKA_01063, PROKKA_01064, PROKKA_01065, PROKKA_01066, PROKKA_01150, PROKKA_00954, PROKKA_00957, PROKKA_00955, PROKKA_00956, PROKKA_01463, PROKKA_00033, PROKKA_01127, PROKKA_00806, PROKKA_00852, PROKKA_01155, PROKKA_00658

Subsystem: Transport